Tryptophan metabolism in Acinetobacter baumannii AB307 0294
Subsystem of AGORA2 Acinetobacter baumannii AB307 0294, a genome-scale metabolic model of Acinetobacter baumannii AB307 0294, version 2.01. It holds 11 reactions and 21 genes.

reaction | equation | compartment | EC | gene rule | PMID
Acetyl Coenzyme A C-Acetyltransferase | 2 Acetyl-CoA <=> Acetoacetyl-CoA + CoA | cytosol | 2.3.1.9 | (ABBFA_RS07005 or ABBFA_RS03090 or ABBFA_RS08730 or ABBFA_RS03135 or ABBFA_RS16030) or (ABBFA_RS07005 or ABBFA_RS03090 or ABBFA_RS08730 or ABBFA_RS10560 or ABBFA_RS07960 or ABBFA_RS16030 or ABBFA_RS03135) | -
anthranilate synthase | chorismate + L-glutamine => anthranilate + L-glutamate + H+ + Pyruvate | cytosol | 4.1.3.27 | 557600.4.1044_2.peg or 557600.4.3146_1.peg | -
anthranilate phosphoribosyltransferase | anthranilate + 5-Phospho-alpha-D-ribose 1-diphosphate => Diphosphate + N-(5-Phospho-D-ribosyl)anthranilate | cytosol | 2.4.2.18 | 557600.4.1041_5.peg | -
phosphoribosylanthranilate isomerase | N-(5-Phospho-D-ribosyl)anthranilate <=> 1-(2-Carboxyphenylamino)-1-deoxy-D-ribulose 5-phosphate | cytosol | 5.3.1.24 | 557600.4.561_6.peg | -
indole-3-glycerol-phosphate synthase | 1-(2-Carboxyphenylamino)-1-deoxy-D-ribulose 5-phosphate + H+ => C-(3-Indolyl)-glycerol 3-phosphate + CO2 + H2O | cytosol | 4.1.1.48 | 557600.4.1039_9.peg or 557600.4.1040_9.peg | -
tryptophan synthase (indoleglycerol phosphate) | C-(3-Indolyl)-glycerol 3-phosphate + L-serine => Glyceraldehyde 3-phosphate + H2O + L-tryptophan | cytosol | 4.2.1.20 | 557600.4.562_11.peg or 557600.4.567_10.peg | -
(1S,2R)-1-C-(indol-3-yl)glycerol 3-phosphate | C-(3-Indolyl)-glycerol 3-phosphate <=> Glyceraldehyde 3-phosphate + Indole | cytosol | 4.2.1.20 | ABBFA_RS03010 and ABBFA_RS02985 | -
tryptophan synthase (indole) | Indole + L-serine => H2O + L-tryptophan | cytosol | 4.2.1.122, 4.2.1.20 | ABBFA_RS03010 and ABBFA_RS02985 | -
anthranilate synthase 2 | chorismate + Ammonium => anthranilate + H2O + H+ + Pyruvate | cytosol | 4.1.3.27 | ABBFA_RS05380 and ABBFA_RS16180 | -
N-Formyl-L-Kynurenine Amidohydrolase | N-formyl-L-kynurenine + H2O => L-kynurenine + Formate + H+ | cytosol | 3.5.1.9 | ABBFA_RS07415 | -
3-Hydroxy-L-Kynurenine Hydrolase | H2O + 3-hydroxy-L-kynurenine => 3-hydroxyanthranilate + L-alanine | cytosol | 3.7.1.3 | ABBFA_RS07405 | -